# Tyrosine Biosynthesis (PW327459)

Organism: Prevotella corporis DSM 18810 = JCM 8529
Category: Metabolic
Propagated by homology from PW000806

## Summary
Tyrosine is one of the amino acid used in protein synthesis. The tyrosine biosynthesis pathways is connected with the chorismate biosynthesis pathway. Chorismate biosynthesis produce the chorismate, which can further be converted to prephenate by T-protein. Combined with cofactor, NAD, prephenate has been further converted to 4-Hydroxyphenylpyruvic acid by T-protein with generated NADH and carbon dioxide. Tyrosine aminotransferase catalyzes 4-Hydroxyphenylpyruvic acid to tyrosine, and also converts glutamic acid to oxoglutaric acid. Tyrosine will be further catalyzed into various molecules such as 2-iminoacetate, p-Cresol, 5'Deoxyadenosine and L-Methionine; or it will be exported from cell via the lysine exporter.